Degradation of aromatic compounds - Culex pipiens pallens (northern house mosquito)
KEGG pathway cpii01220
Organism: Culex pipiens pallens (northern house mosquito) (Eukaryotes > Animals > Insects > Diptera)
Derived from the reference map by orthology, which does not show that the pathway is active here.
Class: Pathway map

Microorganisms are known to be capable of degrading diverse chemical substances including man-made chemicals in the environment that are mostly aromatic compounds. This diagram illustrates combination patterns of reaction modules for biodegradation of aromatic compounds, consisting of three main types of ring dihydroxylation modules, followed by meta- or ortho-cleavage modules, together with an optional preprocessing module for converting methyl group to carboxyl group on the aromatic ring.

Reactions:
epsilon-Caprolactone => 6-Hydroxyhexanoic acid. epsilon-Caprolactone + H2O <=> 6-Hydroxyhexanoic acid (R03751, EC 3.1.1.17). Catalysed by gluconolactonase: 120421116, 120429900, 120429901.
6-Hydroxyhexanoic acid => Adipate semialdehyde. 6-Hydroxyhexanoic acid + NADP+ <=> Adipate semialdehyde + NADPH + H+ (R05231, EC 1.1.1.2). Catalysed by alcohol dehydrogenase (NADP+): 120427184, 120430694.
1-Hydroxymethylnaphthalene => 1-Naphthaldehyde. 1-Hydroxymethylnaphthalene + NAD+ <=> 1-Naphthaldehyde + NADH + H+ (R06917, EC 1.1.1.1). Catalysed by S-(hydroxymethyl)glutathione dehydrogenase / alcohol dehydrogenase: Fdh (120416657).
(2-Naphthyl)methanol => 2-Naphthaldehyde. (2-Naphthyl)methanol + NAD+ <=> 2-Naphthaldehyde + NADH + H+ (R06927, EC 1.1.1.1). Catalysed by S-(hydroxymethyl)glutathione dehydrogenase / alcohol dehydrogenase: Fdh.
